Exchange/demand reaction in Bacillus mycoides AH603
Subsystem of AGORA2 Bacillus mycoides AH603, a genome-scale metabolic model of Bacillus mycoides AH603, version 2.01. It holds 210 reactions and 132 genes.

reaction | equation | compartment | EC | gene rule | PMID
DM_atp_c_: Demand for ATP, Cytosolic | ATP + H2O => ADP + H+ + phosphate | cytosol | - | - | -
dreplication: DNA replication | => DNA replication | cytosol | - | BCERE0026_RS01470 and (BCERE0026_RS25565 or WP_002068693.1) and BCERE0026_RS20815 and (WP_002016481.1 or BCERE0026_RS25585) and BCERE0026_RS18880 and BCERE0026_RS16735 and (WP_000375161.1 or BCERE0026_RS18885) and (BCERE0026_RS06955 or BCERE0026_RS10710 or BCERE0026_RS11065 or BCERE0026_RS28850) and BCERE0026_RS16730 and BCERE0026_RS00110 and (BCERE0026_RS17550 or WP_002160736.1) and unknown gene and (BCERE0026_RS25580 or BCERE0026_RS12325 or BCERE0026_RS26170) and BCERE0026_RS00025 and unknown gene and (WP_002034984.1 or BCERE0026_RS25560) and (WP_000981963.1 or BCERE0026_RS09960 or WP_002065135.1 or BCERE0026_RS25665) and (BCERE0026_RS11145 or BCERE0026_RS21555) and BCERE0026_RS21680 and (WP_002067179.1 or BCERE0026_RS27800 or BCERE0026_RS20220) and BCERE0026_RS17475 and BCERE0026_RS17370 and BCERE0026_RS01475 | -
pbiosynthesis: Protein biosynthesis | => Protein biosynthesis | cytosol | - | BCERE0026_RS00405 and BCERE0026_RS20120 and BCERE0026_RS00565 and BCERE0026_RS00060 and BCERE0026_RS25085 and BCERE0026_RS18030 and BCERE0026_RS00645 and BCERE0026_RS20055 and BCERE0026_RS21705 and BCERE0026_RS17580 and unknown gene and BCERE0026_RS00675 and BCERE0026_RS01545 and BCERE0026_RS25660 and BCERE0026_RS24935 and (BCERE0026_RS24065 or BCERE0026_RS21880) and BCERE0026_RS00630 and BCERE0026_RS00600 and BCERE0026_RS00485 and unknown gene and BCERE0026_RS25590 and BCERE0026_RS00345 and BCERE0026_RS21000 and BCERE0026_RS21315 and (BCERE0026_RS10015 or BCERE0026_RS18170) and BCERE0026_RS00555 and BCERE0026_RS00515 and unknown gene and BCERE0026_RS25685 and BCERE0026_RS00670 and BCERE0026_RS00575 and BCERE0026_RS00560 and BCERE0026_RS22125 and BCERE0026_RS00570 and BCERE0026_RS00590 and BCERE0026_RS00520 and BCERE0026_RS00455 and BCERE0026_RS21075 and BCERE0026_RS00480 and (BCERE0026_RS15330 or BCERE0026_RS05370) and BCERE0026_RS21305 and BCERE0026_RS17495 and BCERE0026_RS00540 and BCERE0026_RS20510 and BCERE0026_RS21700 and BCERE0026_RS21895 and BCERE0026_RS00445 and BCERE0026_RS00595 and BCERE0026_RS20440 and BCERE0026_RS00625 and BCERE0026_RS01535 and BCERE0026_RS25670 and BCERE0026_RS17515 and BCERE0026_RS00505 and BCERE0026_RS17425 and BCERE0026_RS00510 and BCERE0026_RS21310 and BCERE0026_RS00635 and BCERE0026_RS00450 and BCERE0026_RS00545 and BCERE0026_RS21065 and BCERE0026_RS00500 and (BCERE0026_RS20445 or BCERE0026_RS10045) and BCERE0026_RS00585 and (BCERE0026_RS17380 or WP_002066779.1) and BCERE0026_RS00535 and BCERE0026_RS00550 and BCERE0026_RS19990 and BCERE0026_RS00580 and BCERE0026_RS01540 and BCERE0026_RS00395 and BCERE0026_RS00525 and BCERE0026_RS00140 and (BCERE0026_RS00275 or WP_002107305.1) and BCERE0026_RS17675 and BCERE0026_RS00530 and (BCERE0026_RS21690 or BCERE0026_RS10750) | -
rtranscription: RNA transcription | => RNA transcription | cytosol | - | BCERE0026_RS25720 and BCERE0026_RS25725 and BCERE0026_RS17635 and BCERE0026_RS00465 and BCERE0026_RS07095 and BCERE0026_RS17510 and unknown gene and (WP_002089963.1 or BCERE0026_RS25595) and (WP_002063411.1 or BCERE0026_RS17470) and unknown gene and (BCERE0026_RS20225 or WP_000764062.1) and BCERE0026_RS00640 and BCERE0026_RS00470 | -
Boundary reactions, cytosol, leaves the system: 2-(Hydroxymethyl)phenol; 4-Hydroxy-benzyl alcohol; 5-deoxyribose; 5-Methylthio-D-ribose; S-Adenosyl-4-methylthio-2-oxobutanoate; Hydroquinone; Sodium; Biotin; 5-Deoxyadenosine; KDO(2)-lipid IV(A) with laurate; teichuronic acid (GlcA + GalNac, 45 repeating unit); [ThiS protein].
Boundary reactions, cytosol, both ways: 4,5-dihydroxy-2,3-pentanedione; Produced biomass; Peptidoglycan polymer (n-1 subunits); Sulfur; Thiocarboxy-[ThiS protein].
Boundary reactions, extracellular space, both ways: 2-Hydroxyphenylacetate; 2-Oxobutanoate; 4-Aminobutanoate; 5-Aminosalicylic Acid (Mesalamine); 5-Fluorouracil; 7-Aminoclonazepam; chenodeoxycholate; Tyr-194 of apo-glycogenin protein (primer for glycogen synthesis); Acetate; N-Acetyl-5-Aminosalicylic Acid; Acetoacetate; Acetaldehyde; N-acetyl-D-glucosamine; N-Acetylisoniazid; (R)-Acetoin; Adenosine; Adenosylcobalamin; 2-Oxoglutarate; D-alanine; L-alanine; L-alanyl-L-aspartate; L-alanyl-L-glutamine; L-alanyl-L-glutamate; L-alanylglycine; L-alanyl-L-histidine; L-alanyl-L-leucine; L-alanyl-L-threonine; 7-Amino Nitrozepam; Arbutin; L-arginine; Arsenobetaine; L-asparagine; arsenite; arsenate; L-aspartate; (R)-3-hydroxybutyrate; R R 2 3 Butanediol; Biotin; Butyrate; benzoate; Benzamide; calcium(2+); Cadmium; cellobiose; L-cysteinylglycine; Chloramphenicol; Choline; Cholate; Citrate; Chloride; Carbon dioxide; Co2+; crotonobetaine; Cu2+; L-cysteine; Cytidine; Clonazepam; 2-deoxyadenosine; deoxycholic acid; Deoxycytidine; Dextrin; Gemcitabine; 2,2-Difluorodeoxyuridine; glycochenodeoxycholate; Deoxyguanosine; Deoxyinosine; 2-deoxy-D-ribose; Deoxyuridine; Ethanol; 5-Fluorocytosine; Fe2+; Fe3+; Ferrichrome; Folate; Formate; D-Fructose; galactitol; D-Glucosamine; gamma-butyrobetaine; glycocholate; D-glucose; D-gluconate; L-glutamine; L-glutamate; Glycine; Glycyl-L-asparagine; Glycyl-L-aspartate; glycine betaine; Glycerol; Glycerol 3-phosphate; Gly-Cys; Glycyl-L-glutamine; Glycyl-L-glutamate; glycogen, structure 2 (glycogenin-1,6-{7[1,4-Glc], 4[1,4-Glc]}); glycogen, structure 4 (glycogenin-1,6-{2[1,4-Glc], [1,4-Glc]}); glycogen, structure 5 (glycogenin-2[1,4-Glc]); Glycylleucine; Glycyl-L-methionine; Glycylphenylalanine; Glycylproline; Glycyl-L-tyrosine; proton; Water; Hydrogen sulfide; Hg2+; L-histidine; Hypoxanthine; L-isoleucine; Inosine; Isoniazid; potassium; Kestose (2 fru, 1 glc inulin-type fructo-oligosaccharide); Kestopentaose (4 fru, 1 glc inulin-type fructo-oligosaccharide); Kestotetraose (3 fru, 1 glc inulin-type fructo-oligosaccharide); D-lactate; L-lactate; L-leucine; L-lysine; Maltose; Maltohexaose; maltotriose; D-Mannose; methanol; D-Methionine; L-methionine; L-methionyl-L-alanine; L-methionine-R-sulfoxide; L-Methionine Sulfoxide; magnesium; Mn2+; D-Mannitol; Molybdate; Menaquinone 7; Menaquinone 8; Sodium; Nicotinate; Nitrosochloramphenicol; Ammonium; nickel; NMN; Nitrite; Nitrate; Nitrazepam, Benzalin, Neozepam; O2; octadecanoate (n-C18:0); Ornithine; Orotate; oxalate(2-); Lead; L-phenylalanine.
Boundary reactions, extracellular space, both ways: Protoheme; hydrogenphosphate; Pimelate; (R)-Pantothenate; Diphosphate; L-proline; Putrescine; Pyruvate; R406; R788 (Fostamatinib); D-ribose; Riboflavin; Salicin; D-glucitol; D-serine; L-serine; sulfate; Spermidine; starch, structure 1 (1,6-{7[1,4-Glc], 4[1,4-Glc]}); starch, structure 2 (1,6-{2[1,4-Glc], [1,4-Glc]}); Succinate; Sucrose; Taurine; taurocholate; taurochenodeoxycholate; Taurodeoxycholic acid; Thiamin; L-threonine; Thymidine; Trehalose; L-tryptophan; thiosulfate(2-); L-tyrosine; uracil; Urea; Uridine; L-valine; Xanthine; Zinc.